AGORA2 Mycoplasma hyopneumoniae 7448: Ubiquinone and other terpenoid-quinone biosynthesis
Organism: Mycoplasma hyopneumoniae 7448
12 reactions.
Reactions are grouped by the subsystem they have in other AGORA2 strains.

1. 2 succinyl 6 hydroxy 2 4 cyclohexadiene 1 carboxylate synthase (2S6HCC), EC 4.2.99.20, 2.2.1.9
   2-Oxoglutarate + proton + Isochorismate <-> 2-Succinyl-6-hydroxy-2,4-cyclohexadiene-1-carboxylate + Carbon dioxide + Pyruvate  (cytoplasm)

2. 2-octaprenyl-6-methoxyphenol hydroxylase (anaerobic) (OMPHHX3), EC 1.14.13.-
   2-Octaprenyl-6-methoxyphenol + 2 ATP + 3 Water + Nicotinamide adenine dinucleotide -> 2-Octaprenyl-6-methoxy-1,4-benzoquinol + 2 ADP + 3 proton + Nicotinamide adenine dinucleotide - reduced + 2 hydrogenphosphate  (cytoplasm)

3. 2-Octaprenyl-6-methoxy-benzoquinol methylase (OMBZLM), EC 2.1.1.201
   2-Octaprenyl-6-methoxy-1,4-benzoquinol + S-Adenosyl-L-methionine -> 2-Octaprenyl-3-methyl-6-methoxy- 1,4-benzoquinol + S-Adenosyl-L-homocysteine + proton  (cytoplasm)

4. 2-Octaprenyl-3-methyl-6-methoxy-1,4-benzoquinol hydroxylase (anaerobic) (OMMBLHX3), EC 1.14.13.-
   2-Octaprenyl-3-methyl-6-methoxy- 1,4-benzoquinol + 2 ATP + 3 Water + Nicotinamide adenine dinucleotide -> 2-Octaprenyl-3-methyl-5-hydroxy-6-methoxy-1,4-benzoquinol + 2 ADP + 3 proton + Nicotinamide adenine dinucleotide - reduced + 2 hydrogenphosphate  (cytoplasm)

5. 3-Dimethylubiquinonol 3-methyltransferase (DMQMT), EC 2.1.1.64
   2-Octaprenyl-3-methyl-5-hydroxy-6-methoxy-1,4-benzoquinol + S-Adenosyl-L-methionine -> S-Adenosyl-L-homocysteine + proton + Ubiquinol-8  (cytoplasm)

6. S-adenosylmethione:2-demthylmenaquinone methyltransferase (menaquinone 7), reversed (AMMQT7rev), EC 2.1.1.163
   S-Adenosyl-L-homocysteine + proton + Menaquinone 7 -> 2-Demethylmenaquinone 7 + S-Adenosyl-L-methionine  (cytoplasm)

7. 1,4-dihydroxy-2-naphthoate polyprenyltransferase (DHNAOT7), EC 2.5.1.74
   2-Demethylmenaquinone 7 + Carbon dioxide + Nicotinamide adenine dinucleotide - reduced + Diphosphate -> 1,4-Dihydroxy-2-naphthoate + all-trans-Heptaprenyl diphosphate + Nicotinamide adenine dinucleotide  (cytoplasm)

8. 1,4-dihydroxy-2-naphthoate octaprenyltransferase (DHNAOT4), EC 2.5.1.74
   1,4-Dihydroxy-2-naphthoate + proton + all-trans-Octaprenyl diphosphate -> 2-Demethylmenaquinol 8 + Carbon dioxide + Diphosphate  (cytoplasm)

9. S-adenosylmethione:2-demthylmenaquinone methyltransferase (menaquinone 8) (AMMQT8)
   2-Demethylmenaquinone 8 + S-Adenosyl-L-methionine -> S-Adenosyl-L-homocysteine + proton + Menaquinone 8  (cytoplasm)

10. S-adenosylmethione:2-demthylmenaquinone methyltransferase (menaquinone 8) (AMMQT8r)
   2-Demethylmenaquinone 8 + S-Adenosyl-L-methionine <-> S-Adenosyl-L-homocysteine + proton + Menaquinone 8  (cytoplasm)

11. 2-Octaprenylphenol hydroxylase (OPHHX)
   2-Octaprenylphenol + 0.5 O2 -> 2-Octaprenyl-6-hydroxyphenol  (cytoplasm)

12. 2-Octaprenylphenol hydroxylase (anaerobic) (OPHHX3)
   2-Octaprenylphenol + 2 ATP + 3 Water + Nicotinamide adenine dinucleotide -> 2-Octaprenyl-6-hydroxyphenol + 2 ADP + 3 proton + Nicotinamide adenine dinucleotide - reduced + 2 hydrogenphosphate  (cytoplasm)